One subsystem of GCF_020709275.1 (pascalaldo/bigg_models_data), a genome-scale metabolic model of an organism or community that the file does not name: 25 reactions and 19 genes.
The model file names no subsystems; reactions are grouped by the subsystem or pathway that their identifiers have in BiGG, VMH, KEGG or MetaCyc, so a group may be only a fragment of its pathway.

reaction | equation | compartment | EC | gene rule | PMID
Calcium / sodium antiporter (1:1) | Calcium [cytosol] + Sodium [periplasm] <=> Calcium [periplasm] + Sodium [cytosol] | several | - | CLOINNGCF_020709275_11550 | -
Cadmium (+2) transport in via permease (no H+) | Cadmium [periplasm] => Cadmium [cytosol] | several | - | CLOINNGCF_020709275_19605 | -
Iron (II) transport via ABC system (periplasm) | ATP [cytosol] + Fe2+ [periplasm] + H2O [cytosol] => ADP [cytosol] + Fe2+ [cytosol] + H+ [cytosol] + Phosphate [cytosol] | several | - | CLOINNGCF_020709275_03845 or CLOINNGCF_020709275_12600 | -
Iron (+2) transport in via permease (no H+) | Fe2+ [periplasm] => Fe2+ [cytosol] | several | - | CLOINNGCF_020709275_19605 | -
Ferroxidase | 4 Fe2+ + 4 H+ + O2 => 4 Iron (Fe3+) + 2 H2O | periplasm | 1.16.3.1 | - | -
Iron (III) transport via ABC system (periplasm to cytoplasm) | ATP [cytosol] + Iron (Fe3+) [periplasm] + H2O [cytosol] => ADP [cytosol] + Iron (Fe3+) [cytosol] + H+ [cytosol] + Phosphate [cytosol] | several | 3.6.3.30 | CLOINNGCF_020709275_05805 | -
Hydrogen sulfide oxidation | Hydrogen sulfide + 2 O2 => 2 H+ + Sulfate | cytosol | - | none (spontaneous) | -
Magnesium (Mg+2) ABC transporter (ubtake, periplasm) | ATP [cytosol] + H2O [cytosol] + Magnesium [periplasm] => ADP [cytosol] + H+ [cytosol] + Magnesium [cytosol] + Phosphate [cytosol] | several | 3.6.3.2 | CLOINNGCF_020709275_11815 | -
Manganese transport in via permease (no H+) | Manganese [periplasm] => Manganese [cytosol] | several | - | CLOINNGCF_020709275_19605 | -
Manganese Mn2 transport via ABC system periplasm | ATP [cytosol] + H2O [cytosol] + Manganese [periplasm] => ADP [cytosol] + H+ [cytosol] + Manganese [cytosol] + Phosphate [cytosol] | several | 3.6.3.35 | CLOINNGCF_020709275_11395 | -
Ammonia reversible transport (periplasm) | Ammonium [periplasm] <=> Ammonium [cytosol] | several | - | none (spontaneous) | -
O2 transport via diffusion (periplasm) | O2 [periplasm] <=> O2 [cytosol] | several | - | none (spontaneous) | -
Phosphate transport via ABC system (uptake, periplasm) | ATP [cytosol] + H2O [cytosol] + Phosphate [periplasm] => ADP [cytosol] + H+ [cytosol] + 2 Phosphate [cytosol] | several | 3.6.3.27 | CLOINNGCF_020709275_13535 | -
Selenatenate transport via ABC system (periplasm) | ATP [cytosol] + H2O [cytosol] + Selenate [periplasm] => ADP [cytosol] + H+ [cytosol] + Phosphate [cytosol] + Selenate [cytosol] | several | - | CLOINNGCF_020709275_01605 or CLOINNGCF_020709275_06105 or CLOINNGCF_020709275_17420 | -
Selenate reductase | Menaquinol 8 + Selenate => H2O + Menaquinone 8 + Selenite | cytosol | - | CLOINNGCF_020709275_18745 | -
Selenate transport via proton symport (periplasm) | 2 H+ [periplasm] + Selenate [periplasm] => 2 H+ [cytosol] + Selenate [cytosol] | several | - | CLOINNGCF_020709275_06105 | -
Cobalt (Co+2) ABC transporter (periplasm) | ATP [cytosol] + Co2+ [cytosol] + H2O [cytosol] => ADP [cytosol] + Co2+ [periplasm] + H+ [cytosol] + Phosphate [cytosol] | several | - | CLOINNGCF_020709275_03035 | -
Cobalt transport in via permease (no H+) | Co2+ [periplasm] => Co2+ [cytosol] | several | - | CLOINNGCF_020709275_19605 | -
Cobalt II transport via ABC system periplasm I | ATP [cytosol] + Co2+ [periplasm] + H2O [cytosol] => ADP [cytosol] + Co2+ [cytosol] + H+ [cytosol] + Phosphate [cytosol] | several | - | CLOINNGCF_020709275_03035 | -
Potassium ABC transporter (periplasm) | ATP [cytosol] + H2O [cytosol] + Potassium [periplasm] => ADP [cytosol] + H+ [cytosol] + Potassium [cytosol] + Phosphate [cytosol] | several | 3.6.3.10, 3.6.3.12 | CLOINNGCF_020709275_12150 or CLOINNGCF_020709275_12195 or (CLOINNGCF_020709275_12195 and CLOINNGCF_020709275_12200) | -
Potassium transport out via proton antiport (periplasm) | H+ [periplasm] + Potassium [cytosol] => H+ [cytosol] + Potassium [periplasm] | several | - | CLOINNGCF_020709275_04050 | -
Zinc (Zn+2) ABC transporter, efflux (periplasm) | ATP [cytosol] + H2O [cytosol] + Zinc [cytosol] => ADP [cytosol] + H+ [cytosol] + Phosphate [cytosol] + Zinc [periplasm] | several | 3.6.3.5 | CLOINNGCF_020709275_16325 | -
Zinc transport in via permease (no H+) | Zinc [periplasm] => Zinc [cytosol] | several | - | CLOINNGCF_020709275_19605 | -
Zinc (Zn+2) transport via ABC system (periplasm) | ATP [cytosol] + H2O [cytosol] + Zinc [periplasm] => ADP [cytosol] + H+ [cytosol] + Phosphate [cytosol] + Zinc [cytosol] | several | 3.6.3.5 | CLOINNGCF_020709275_11395 or CLOINNGCF_020709275_19735 | -
Boundary reactions, extracellular space, both ways: Selenite.

Genes: CLOINNGCF_020709275_11550, CLOINNGCF_020709275_19605, CLOINNGCF_020709275_03035, CLOINNGCF_020709275_03845, CLOINNGCF_020709275_12600, CLOINNGCF_020709275_05805, CLOINNGCF_020709275_12150, CLOINNGCF_020709275_12195, CLOINNGCF_020709275_12200, CLOINNGCF_020709275_04050, CLOINNGCF_020709275_11815, CLOINNGCF_020709275_11395, CLOINNGCF_020709275_13535, CLOINNGCF_020709275_18745, CLOINNGCF_020709275_01605, CLOINNGCF_020709275_06105, CLOINNGCF_020709275_17420, CLOINNGCF_020709275_16325, CLOINNGCF_020709275_19735

Subsystem: Inorganic Ion Transport and Metabolism